Membrane Lipid Metabolism in an organism or community that the file does not name
Subsystem of SRR9206178.asm1 (Gibbons-Lab/2021_microbiome_course_data), a genome-scale metabolic model of an organism or community that the file does not name. It holds 28 reactions and 15 genes.
The model file names no subsystems; reactions are grouped by the subsystem or pathway that their identifiers have in BiGG, VMH, KEGG or MetaCyc, so a group may be only a fragment of its pathway.

1. Acyl-CoA dehydrogenase (hexanoyl-CoA) (ACOAD2f), EC 1.3.99.3
   FAD + Hexanoyl-CoA (n-C6:0CoA) <=> FADH2 + Trans-Hex-2-enoyl-CoA  (cytosol)
   Genes: k141_33_28

2. 3-hydroxyacyl-CoA dehydratase (3-hydroxyhexanoyl-CoA) (ECOAH2), EC 4.2.1.17, 4.2.1.74
   (S)-3-Hydroxyhexanoyl-CoA <=> H2O + Trans-Hex-2-enoyl-CoA  (cytosol)
   Genes: k141_29_148

3. Acyl-CoA dehydrogenase (octanoyl-CoA) (ACOAD3f), EC 1.3.3.6, 1.3.8.7, 1.3.8.8, 1.3.99.-, 1.3.99.3
   FAD + Octanoyl-CoA (n-C8:0CoA) <=> FADH2 + Trans-Oct-2-enoyl-CoA  (cytosol)
   Genes: k141_33_28

4. 3-hydroxyacyl-CoA dehydratase (3-hydroxyoctanoyl-CoA) (ECOAH3), EC 4.2.1.17, 4.2.1.74
   (S)-3-Hydroxyoctanoyl-CoA <=> H2O + Trans-Oct-2-enoyl-CoA  (cytosol)
   Genes: k141_29_148

5. Acyl-CoA dehydrogenase (decanoyl-CoA) (ACOAD4f), EC 1.3.99.3
   Decanoyl-CoA (n-C10:0CoA) + FAD <=> Trans-Dec-2-enoyl-CoA + FADH2  (cytosol)
   Genes: k141_33_28

6. 3-hydroxyacyl-CoA dehydratase (3-hydroxydecanoyl-CoA) (ECOAH4), EC 4.2.1.17, 4.2.1.74
   (S)-3-Hydroxydecanoyl-CoA <=> Trans-Dec-2-enoyl-CoA + H2O  (cytosol)
   Genes: k141_29_148

7. Acyl-CoA dehydrogenase (dodecanoyl-CoA) (ACOAD5f), EC 1.3.3.6, 1.3.8.7, 1.3.8.8, 1.3.99.-, 1.3.99.3
   Dodecanoyl-CoA (n-C12:0CoA) + FAD <=> Trans-Dodec-2-enoyl-CoA + FADH2  (cytosol)
   Genes: k141_33_28

8. 3-hydroxyacyl-CoA dehydratase (3-hydroxydodecanoyl-CoA) (ECOAH5), EC 4.2.1.17, 4.2.1.74
   (S)-3-Hydroxydodecanoyl-CoA <=> Trans-Dodec-2-enoyl-CoA + H2O  (cytosol)
   Genes: k141_29_148

9. Acyl-CoA dehydrogenase (tetradecanoyl-CoA) (ACOAD6f), EC 1.3.3.6, 1.3.8.7, 1.3.8.8, 1.3.8.9, 1.3.99.-, 1.3.99.3
   FAD + Tetradecanoyl-CoA (n-C14:0CoA) <=> FADH2 + Trans-Tetradec-2-enoyl-CoA  (cytosol)
   Genes: k141_33_28

10. 3-cis-2-trans-enoyl-CoA isomerase (CTECOAI6), EC 5.3.3.8
   Tetradecenoyl-CoA (n-C14:1CoA) <=> Trans-Tetradec-2-enoyl-CoA  (cytosol)
   Genes: k141_29_148

11. 3-hydroxyacyl-CoA dehydratase (3-hydroxytetradecanoyl-CoA) (ECOAH6), EC 4.2.1.17, 4.2.1.74
   (S)-3-Hydroxytetradecanoyl-CoA <=> H2O + Trans-Tetradec-2-enoyl-CoA  (cytosol)
   Genes: k141_29_148

12. Acyl-CoA dehydrogenase (octadecanoyl-CoA) (ACOAD8f)
   FAD + Stearoyl-CoA (n-C18:0CoA) <=> FADH2 + Trans-Octadec-2-enoyl-CoA  (cytosol)
   Genes: k141_33_28

13. 3-cis-2-trans-enoyl-CoA isomerase (CTECOAI8), EC 5.3.3.8
   Octadecenoyl-CoA (n-C18:1CoA) <=> Trans-Octadec-2-enoyl-CoA  (cytosol)
   Genes: k141_29_148

14. 3-hydroxyacyl-CoA dehydratase (3-hydroxyoctadecanoyl-CoA) (ECOAH8), EC 4.2.1.134, 4.2.1.17
   (S)-3-Hydroxyoctadecanoyl-CoA <=> H2O + Trans-Octadec-2-enoyl-CoA  (cytosol)
   Genes: k141_29_148

15. 3-cis-2-trans-enoyl-CoA isomerase (CTECOAI7), EC 5.3.3.8
   Hexadecenoyl-CoA (n-C16:1CoA) <=> Trans-Hexadec-2-enoyl-CoA  (cytosol)
   Genes: k141_29_148

16. Acyl-CoA dehydrogenase (hexadecanoyl-CoA) (ACOAD7f), EC 1.3.3.6, 1.3.8.7, 1.3.8.8, 1.3.8.9, 1.3.99.-, 1.3.99.3
   FAD + Palmitoyl-CoA (n-C16:0CoA) <=> FADH2 + Trans-Hexadec-2-enoyl-CoA  (cytosol)
   Genes: k141_33_28

17. 3-hydroxyacyl-CoA dehydratase (3-hydroxyhexadecanoyl-CoA) (ECOAH7), EC 4.2.1.17, 4.2.1.74
   (S)-3-Hydroxyhexadecanoyl-CoA <=> H2O + Trans-Hexadec-2-enoyl-CoA  (cytosol)
   Genes: k141_29_148

18. 3-hydroxyacyl-CoA dehydrogenase (acetoacetyl-CoA) (HACD1), EC 1.1.1.35
   Acetoacetyl-CoA + H+ + NADH <=> (S)-3-Hydroxybutanoyl-CoA + NAD+  (cytosol)
   Genes: k141_46_16

19. 3-hydroxyacyl-CoA dehydratase (3-hydroxybutanoyl-CoA) (ECOAH1), EC 4.2.1.150, 4.2.1.17, 4.2.1.55
   (S)-3-Hydroxybutanoyl-CoA <=> Crotonoyl-CoA + H2O  (cytosol)
   Genes: k141_29_148

20. Acyl-CoA dehydrogenase (butanoyl-CoA) (ACOAD1fr)
   Crotonoyl-CoA + FADH2 => Butanoyl-CoA + FAD  (cytosol)
   Genes: k141_33_26 or k141_33_27 or k141_33_28

21. Acetyl-CoA C-acyltransferase (butanoyl-CoA) (r) (ACACT2r), EC 2.3.1.16, 2.3.1.9
   Acetyl-CoA + Butanoyl-CoA <=> 3-Oxohexanoyl-CoA + CoA  (cytosol)

22. Acyl-CoA dehydrogenase (butanoyl-CoA) (ACOAD1f), EC 1.3.3.6, 1.3.8.1, 1.3.8.7, 1.3.99.-, 1.3.99.3
   Butanoyl-CoA + FAD => Crotonoyl-CoA + FADH2  (cytosol)
   Genes: k141_33_28

23. 3-hydroxyacyl-CoA dehydrogenase (3-oxooctadecanoyl-CoA) (HACD8i), EC 1.1.1.35
   (S)-3-Hydroxyoctadecanoyl-CoA + NAD+ => 3-Oxooctadecanoyl-CoA + H+ + NADH  (cytosol)
   Genes: k141_29_148

24. Acetyl-CoA acyltransferase (hexadecanoyl-CoA), (r) (ACACT8r)
   3-Oxooctadecanoyl-CoA + CoA <=> Acetyl-CoA + Palmitoyl-CoA (n-C16:0CoA)  (cytosol)

25. Acetyl-CoA C-acyltransferase (dodecanoyl-CoA) (r) (ACACT6r), EC 2.3.1.16, 2.3.1.9
   Acetyl-CoA + Dodecanoyl-CoA (n-C12:0CoA) <=> 3-Oxotetradecanoyl-CoA + CoA  (cytosol)

26. Acetyl-CoA carboxylase (ACCOAC), EC 6.4.1.2
   Acetyl-CoA + ATP + Bicarbonate => ADP + H+ + Malonyl CoA + Phosphate  (cytosol)
   Genes: k141_17_535 or k141_51_59 or k141_51_60 or k141_58_89 or k141_58_90 or (k141_17_535 and k141_58_90) or (k141_30_367 and k141_58_89) or (k141_51_59 and k141_58_90) or (k141_51_60 and k141_58_90) or (k141_51_61 and k141_58_89) or (k141_58_89 and k141_58_90) or (k141_58_89 and k141_58_91) or (k141_30_367 and k141_58_89 and k141_58_91)

27. Malonyl-CoA-ACP transacylase (MCOATA), EC 2.3.1.-, 2.3.1.0, 2.3.1.39, 2.3.1.85, 2.3.1.86
   Acyl carrier protein + Malonyl CoA <=> CoA + Malonyl-[acyl-carrier protein]  (cytosol)
   Genes: k141_17_394 or (k141_13_57 and k141_17_394)

28. 3-hydroxyacyl-CoA dehydratase (3-hydroxypentanoyl-CoA) (VECOAH)
   3-Hydroxypentoyl-CoA <=> H2O + Pent-2-enoyl-CoA  (cytosol)
   Genes: k141_29_148